# Cardiolipin Biosynthesis CL(16:1(9Z)/22:5(7Z,10Z,13Z,16Z,19Z)/22:5(4Z,7Z,10Z,13Z,16Z)/22:5(4Z,7Z,10Z,13Z,16Z)) (SMP0027879, PW028756)

Organism: Homo sapiens
Category: Metabolic

## Description
Cardiolipin (CL) is an important component of the inner mitochondrial membrane where it constitutes about 20% of the total lipid composition. It is essential for the optimal function of numerous enzymes that are involved in mitochondrial energy metabolism. (Wikipedia) Cardiolipin biosynthesis occurs mainly in the mitochondria, but there also exists an alternative synthesis route for CDP-diacylglycerol that takes place in the endoplasmic reticulum. This second route may supplement this pathway. All membrane-localized enzymes are coloured dark green in the image. First, dihydroxyacetone phosphate (or glycerone phosphate) from glycolysis is used by the cytosolic enzyme glycerol-3-phosphate dehydrogenase [NAD(+)] to synthesize sn-glycerol 3-phosphate. Second, the mitochondrial outer membrane enzyme glycerol-3-phosphate acyltransferase esterifies an acyl-group to the sn-1 position of sn-glycerol 3-phosphate to form 1-acyl-sn-glycerol 3-phosphate (lysophosphatidic acid or LPA). Third, the enzyme 1-acyl-sn-glycerol-3-phosphate acyltransferase converts LPA into phosphatidic acid (PA or 1,2-diacyl-sn-glycerol 3-phosphate) by esterifying an acyl-group to the sn-2 position of the glycerol backbone. PA is then transferred to the inner mitochondrial membrane to continue cardiolipin synthesis. Fourth, magnesium-dependent phosphatidate cytidylyltransferase catalyzes the conversion of PA into CDP-diacylglycerol. Fifth, CDP-diacylglycerol--glycerol-3-phosphate 3-phosphatidyltransferase synthesizes phosphatidylglycerophosphate (PGP). Sixth, phosphatidylglycerophosphatase and protein-tyrosine phosphatase dephosphorylates PGP to form phosphatidylglycerol (PG). Last, cardiolipin synthase catalyzes the synthesis of cardiolipin by transferring a phosphatidyl group from a second CDP-diacylglycerol to PG. It requires a divalent metal cation cofactor.

## Reactions and transport
1. NADH + Dihydroxyacetone phosphate + Hydrogen Ion => NAD + Glycerol 3-phosphate; enzyme: Glycerol-3-phosphate dehydrogenase [NAD(+)], cytoplasmic (GPD1)
2. Palmitoleyl-CoA + Glycerol 3-phosphate => Coenzyme A + LPA(16:1(9Z)/0:0); enzyme: Glycerol-3-phosphate acyltransferase 1, mitochondrial (GPAM)
3. Clupanodonoyl-CoA + LPA(16:1(9Z)/0:0) => Coenzyme A + PA(16:1(9Z)/22:5(7Z,10Z,13Z,16Z,19Z)); enzyme: 1-acyl-sn-glycerol-3-phosphate acyltransferase epsilon (AGPAT5)
4. PA(16:1(9Z)/22:5(7Z,10Z,13Z,16Z,19Z)) + Cytidine triphosphate => Pyrophosphate + CDP-DG(16:1(9Z)/22:5(7Z,10Z,13Z,16Z,19Z)); enzyme: Phosphatidate cytidylyltransferase 2 (CDS2); EC 2.7.7.41
5. Glycerol 3-phosphate + CDP-DG(16:1(9Z)/22:5(7Z,10Z,13Z,16Z,19Z)) => Cytidine monophosphate + PGP(16:1(9Z)/22:5(7Z,10Z,13Z,16Z,19Z)); enzyme: CDP-diacylglycerol--glycerol-3-phosphate 3-phosphatidyltransferase, mitochondrial (PGS1); EC 2.7.8.5
6. PGP(16:1(9Z)/22:5(7Z,10Z,13Z,16Z,19Z)) + Water => PG(16:1(9Z)/22:5(7Z,10Z,13Z,16Z,19Z)) + Phosphate; enzyme: Phosphatidylglycerophosphatase and protein-tyrosine phosphatase 1 (PTPMT1)
7. CDP-DG(22:5(4Z,7Z,10Z,13Z,16Z)/22:5(4Z,7Z,10Z,13Z,16Z)) + PG(16:1(9Z)/22:5(7Z,10Z,13Z,16Z,19Z)) => Cytidine monophosphate + CL(16:1(9Z)/22:5(7Z,10Z,13Z,16Z,19Z)/22:5(4Z,7Z,10Z,13Z,16Z)/22:5(4Z,7Z,10Z,13Z,16Z)); enzyme: Cardiolipin synthase (CRLS1)

## Linked pathways
Glycolysis via Dihydroxyacetone phosphate

## Proteins
Phosphatidate cytidylyltransferase 2 (CDS2, O95674); Cardiolipin synthase (CRLS1, Q9UJA2); CDP-diacylglycerol--glycerol-3-phosphate 3-phosphatidyltransferase, mitochondrial (PGS1, Q32NB8); Glycerol-3-phosphate acyltransferase 1, mitochondrial (GPAM, Q9HCL2); Glycerol-3-phosphate dehydrogenase [NAD(+)], cytoplasmic (GPD1, P21695); Phosphatidylglycerophosphatase and protein-tyrosine phosphatase 1 (PTPMT1, Q8WUK0); 1-acyl-sn-glycerol-3-phosphate acyltransferase epsilon (AGPAT5, Q9NUQ2)

## Metabolites
CDP-DG(16:1(9Z)/22:5(7Z,10Z,13Z,16Z,19Z)); CDP-DG(22:5(4Z,7Z,10Z,13Z,16Z)/22:5(4Z,7Z,10Z,13Z,16Z)); CL(16:1(9Z)/22:5(7Z,10Z,13Z,16Z,19Z)/22:5(4Z,7Z,10Z,13Z,16Z)/22:5(4Z,7Z,10Z,13Z,16Z)); Clupanodonoyl-CoA; Coenzyme A; Cytidine monophosphate; Cytidine triphosphate; Dihydroxyacetone phosphate; Glycerol 3-phosphate; Hydrogen Ion; LPA(16:1(9Z)/0:0); NAD; NADH; PA(16:1(9Z)/22:5(7Z,10Z,13Z,16Z,19Z)); PG(16:1(9Z)/22:5(7Z,10Z,13Z,16Z,19Z)); PGP(16:1(9Z)/22:5(7Z,10Z,13Z,16Z,19Z)); Palmitoleyl-CoA; Phosphate; Pyrophosphate; Water

## References
PMID 16678169, PMID 21173190, PMID 22409430, PMID 18238778, PMID 16460752, PMID 24549054, PMID 7772607, PMID 14702039, PMID 17974005